model_An gapfilled from CarveMe reactions (pramotec/GSMN_chlamy): Carbon fixation
Organism: an organism or community that the file does not name
7 reactions.
The model file names no subsystems; reactions are grouped by the subsystem or pathway that their identifiers have in BiGG, VMH, KEGG or MetaCyc, so a group may be only a fragment of its pathway.

reaction | equation | compartment | EC | gene rule | PMID
Sedoheptulose 1,7-bisphosphate D-glyceraldehyde-3-phosphate-lyase | Dihydroxyacetone phosphate + D-Erythrose 4-phosphate -> Sedoheptulose 1,7-bisphosphate | chloroplast | 4.1.2, 4.1.2.13 | - | -
glyceraldehyde-3-phosphate dehydrogenase (NADP+) (phosphorylating) | 3-Phospho-D-glyceroyl phosphate + H+ + Nicotinamide adenine dinucleotide phosphate - reduced -> D-glyceraldehyde 3-phosphate + Nicotinamide adenine dinucleotide phosphate + Phosphate | chloroplast | 1.2.1.13, 1.2.1.59 | - | -
carbonate dehydratase (HCO3 equilibration reaction), irreversible, chloroplast | H+ + Bicarbonate -> CO2 + H2O | chloroplast | 4.2.1.1 | - | -
malate dehydrogenase (NADP+) | H+ + Nicotinamide adenine dinucleotide phosphate - reduced + Oxaloacetate -> L-Malate + Nicotinamide adenine dinucleotide phosphate | chloroplast | 1.1.1.299, 1.1.1.82 | - | -
pyruvate phosphate dikinase | ATP + Phosphate + Pyruvate -> AMP + 2 H+ + Phosphoenolpyruvate + Diphosphate | chloroplast | 2.7.9.1 | - | -
Ribulose-bisphosphate carboxylase | O2 + D-Ribulose 1,5-bisphosphate -> 2-Phosphoglycolate + 3-Phospho-D-glycerate + 2 H+ | chloroplast | 1.13.11, 4.1.1.39 | - | -
ribulose-bisphosphate carboxylase | CO2 + H2O + D-Ribulose 1,5-bisphosphate -> 2 3-Phospho-D-glycerate + 2 H+ | chloroplast | 4.1.1.39 | - | -